EMBL GEMs Clostridium methylpentosum DSM 5476: Amino Acid Metabolism
Organism: Clostridium methylpentosum DSM 5476
7 reactions and 8 genes.
The model file names no subsystems; reactions are grouped by the subsystem or pathway that their identifiers have in BiGG, VMH, KEGG or MetaCyc, so a group may be only a fragment of its pathway.

1. Carboxyspermidine dehydrogenase, EC 1.5.1.43
   L-Aspartate 4-semialdehyde + H+ + Nicotinamide adenine dinucleotide phosphate - reduced + Putrescine → H2O + Nicotinamide adenine dinucleotide phosphate + Carboxyspermidine  (cytosol)
   Genes: WP_006355192.1

2. Carboxynorspermidine decarboxylase, EC 4.1.1.96
   H+ + Carboxyspermidine → CO2 + Spermidine  (cytosol)
   Genes: WP_040438879.1

3. LL-diaminopimelate aminotransferase, EC 2.6.1.83
   LL-2,6-Diaminoheptanedioate + 2-Oxoglutarate → L-Glutamate + H+ + H2O + 2,3,4,5-Tetrahydrodipicolinate  (cytosol)
   Genes: WP_006353638.1

4. Ornithine transacetylase, EC 2.3.1.35
   N2-Acetyl-L-ornithine + L-Glutamate ⇌ N-Acetyl-L-glutamate + Ornithine  (cytosol)
   Genes: WP_006356429.1

5. Phenylacetate-CoA ligase (hydroxyphenylacetate), EC 6.2.1.-
   ATP + Coenzyme A + 4-Hydroxyphenylacetate → AMP + Diphosphate + 4 Hydroxyphenylacetyl CoA C29H42N7O18P3S  (cytosol)
   Genes: WP_006352882.1 or WP_006356275.1

6. Phenylacetate-CoA ligase (indoleacetate)
   ATP + Coenzyme A + Indole 3 acetate → AMP + Diphosphate + S-2-(indol-3-yl)acetyl-CoA  (cytosol)
   Genes: WP_006352882.1 or WP_006356275.1

7. Pyridoxal-5-phosphate synthase
   Glyceraldehyde 3-phosphate + L-Glutamine + Alpha-D-Ribose 5-phosphate → L-Glutamate + H+ + 3 H2O + Phosphate + Pyridoxal 5'-phosphate  (cytosol)
   Genes: WP_006355032.1 and WP_040438318.1

Genes: WP_040438879.1, WP_006355192.1, WP_006353638.1, WP_006356429.1, WP_006352882.1, WP_006356275.1, WP_006355032.1, WP_040438318.1